Methane metabolism in Helicobacter pylori BM012S
Subsystem of 1407463.3 (emmamglass/Bacterial_Pathogens_GENRE_Database), a genome-scale metabolic model of Helicobacter pylori BM012S. It holds 5 reactions and 5 genes.
The model file names no subsystems; reactions are grouped by the subsystem or pathway that their identifiers have in BiGG, VMH, KEGG or MetaCyc, so a group may be only a fragment of its pathway.
The model names genes by KEGG entries, such as heb:U063_0514. These are probably homologs, not this organism's own genes.

1. Fructose-Bisphosphate Aldolase, Putative, EC 4.1.2.13
   Glycerone-phosphate + Glyceraldehyde3-phosphate ⇌ D-fructose-1,6-bisphosphate  (cytosol)
   Genes: heb:U063_0514

2. Fructose-1,6-Bisphosphatase, Putative / D-Fructose-1,6-Bisphosphate 1-Phosphohydrolase, Putative / Fbpase, Putative, EC 3.1.3.11
   H2O + D-fructose-1,6-bisphosphate ⇌ Phosphate + D-fructose-6-phosphate  (cytosol)
   Genes: heb:U063_1571

3. Formate dehydrogenase (NADP+), EC 1.17.1.10, 1.2.1.43
   NADP + Formate → NADPH + CO2  (cytosol)
   Genes: geb:GM18_3695

4. 5,10-methylenetetrahydromethanopterin:glycine hydroxymethyltransferase, EC 2.1.2.-, 2.1.2.1
   H4MPT + L-Serine ⇌ 5,10-Methylenetetrahydromethanopterin + H2O + Glycine  (cytosol)
   Genes: heb:U063_0525

5. Hydrogen:Coenzyme F420 Oxidoreductase, EC 1.12.98.1
   Coenzyme F420 + H+ + H2 ⇌ Reduced coenzyme F420  (cytosol)
   Genes: mvo:Mvol_0588

Genes: heb:U063_0514, geb:GM18_3695, heb:U063_0525, heb:U063_1571, mvo:Mvol_0588